A KEGG organism pathway
Organism: Achromobacter xylosoxidans NH44784-1996 (Prokaryotes > Bacteria > Betaproteobacteria > Achromobacter)
Genes are placed on KEGG's reference pathway by orthology. The organism may not use every step.

Reaction sequence 1 (genes listed for only part of it):
(1) 3,4-Dihydroxyphenylacetate => 2-Hydroxy-5-carboxymethylmuconate semialdehyde. 3,4-Dihydroxyphenylacetate + Oxygen <=> 2-Hydroxy-5-carboxymethylmuconate semialdehyde (R03303, EC 1.13.11.15). Catalysed by 3,4-dihydroxyphenylacetate 2,3-dioxygenase: NH44784_056731.
(2) 2-Hydroxy-5-carboxymethylmuconate semialdehyde => 5-Carboxymethyl-2-hydroxymuconate. 2-Hydroxy-5-carboxymethylmuconate semialdehyde + NAD+ + H2O <=> 5-Carboxymethyl-2-hydroxymuconate + NADH + H+ (R04418, EC 1.2.1.60). Catalysed by 5-carboxymethyl-2-hydroxymuconic-semialdehyde dehydrogenase: NH44784_056741.
(3) 5-Carboxymethyl-2-hydroxymuconate => 5-Carboxy-2-oxohept-3-enedioate. Reaction R04379. No gene is listed for this step.
(4) 5-Carboxy-2-oxohept-3-enedioate => 2-Hydroxyhepta-2,4-dienedioate. 5-Carboxy-2-oxohept-3-enedioate <=> 2-Hydroxyhepta-2,4-dienedioate + CO2 (R04380, EC 4.1.1.68). Catalysed by 5-oxopent-3-ene-1,2,5-tricarboxylate decarboxylase / 2-hydroxyhepta-2,4-diene-1,7-dioate isomerase: NH44784_056751, NH44784_056761.
(5) 2-Hydroxyhepta-2,4-dienedioate => 2-Oxohept-3-enedioate. 2-Oxohept-3-enedioate <=> 2-Hydroxyhepta-2,4-dienedioate (R04134, EC 5.3.3.-). Catalysed by 5-oxopent-3-ene-1,2,5-tricarboxylate decarboxylase / 2-hydroxyhepta-2,4-diene-1,7-dioate isomerase: NH44784_056751, NH44784_056761.

Reaction sequence 2 (genes listed for only part of it):
(1) Catechol => cis,cis-Muconate. Reaction R00817. No gene is listed for this step.
(2) cis,cis-Muconate <=> (S)-5-Oxo-2,5-dihydrofuran-2-acetate (R06989, EC 5.5.1.1). Catalysed by muconate cycloisomerase: NH44784_048941.
(3) (S)-5-Oxo-2,5-dihydrofuran-2-acetate <=> 2-Oxo-2,3-dihydrofuran-5-acetate (R06990, EC 5.3.3.4). Catalysed by muconolactone D-isomerase: NH44784_026821.
(4) 2-Oxo-2,3-dihydrofuran-5-acetate => 3-Oxoadipate. 2-Oxo-2,3-dihydrofuran-5-acetate + H2O <=> 3-Oxoadipate (R02991, EC 3.1.1.24). Catalysed by 3-oxoadipate enol-lactonase: NH44784_018141, NH44784_026801.

Further reactions:
2-Hydroxymuconate semialdehyde => 2-Hydroxymuconate. 2-Hydroxymuconate semialdehyde + NAD+ + H2O <=> 2-Hydroxymuconate + NADH + H+ (R02762, EC 1.2.1.85). Catalysed by aminomuconate-semialdehyde/2-hydroxymuconate-6-semialdehyde dehydrogenase: NH44784_030391.
2-Hydroxymuconate <=> gamma-Oxalocrotonate (R03966, EC 5.3.2.6). Catalysed by 4-oxalocrotonate tautomerase: NH44784_002931, NH44784_014891, NH44784_064081.
2-Hydroxy-5-methyl-cis,cis-muconic semialdehyde => 2-Hydroxy-5-methyl-cis,cis-muconate. 2-Hydroxy-5-methyl-cis,cis-muconic semialdehyde + NAD+ + H2O <=> 2-Hydroxy-5-methyl-cis,cis-muconate + NADH + H+ (R05353, EC 1.2.1.85). Catalysed by aminomuconate-semialdehyde/2-hydroxymuconate-6-semialdehyde dehydrogenase: NH44784_030391.
2-Hydroxy-5-methyl-cis,cis-muconate <=> 2-Oxo-5-methyl-cis-muconate (R05389, EC 5.3.2.6). Catalysed by 4-oxalocrotonate tautomerase: NH44784_002931, NH44784_014891, NH44784_064081.
trans-3-Hydroxycinnamate => trans-2,3-Dihydroxycinnamate. trans-3-Hydroxycinnamate + Oxygen + NADH + H+ <=> trans-2,3-Dihydroxycinnamate + H2O + NAD+ (R06787, EC 1.14.13.127). Catalysed by 3-(3-hydroxy-phenyl)propionate hydroxylase: NH44784_012811, NH44784_028501, NH44784_029771.
trans-2,3-Dihydroxycinnamate => 2-Hydroxy-6-ketononatrienedioate. trans-2,3-Dihydroxycinnamate + Oxygen <=> 2-Hydroxy-6-ketononatrienedioate (R06788, EC 1.13.11.16). Catalysed by 2,3-dihydroxyphenylpropionate 1,2-dioxygenase: NH44784_059111.
Naphthalene => cis-1,2-Dihydronaphthalene-1,2-diol. Naphthalene + Oxygen + NADH + H+ <=> cis-1,2-Dihydronaphthalene-1,2-diol + NAD+ (R02968, EC 1.14.12.12). Catalysed by naphthalene 1,2-dioxygenase ferredoxin component: NH44784_011931.
3-Methyl-cis,cis-hexadienedioate <=> 3-Methylmuconolactone (R09229, EC 5.5.1.1). Catalysed by muconate cycloisomerase: NH44784_048941.
2-Carboxy-2,5-dihydro-5-oxofuran-2-acetate => 2-Oxo-2,3-dihydrofuran-5-acetate. 2-Carboxy-2,5-dihydro-5-oxofuran-2-acetate <=> 2-Oxo-2,3-dihydrofuran-5-acetate + CO2 (R03470, EC 4.1.1.44). Catalysed by 4-carboxymuconolactone decarboxylase: NH44784_036261, NH44784_053151, NH44784_053331, NH44784_058681, NH44784_058841.
Phenol => 4-Hydroxybenzoate. 4-Hydroxybenzoate <=> Phenol + CO2 (R01238, EC 4.1.1.61). Catalysed by flavin prenyltransferase: NH44784_026371.
epsilon-Caprolactone => 6-Hydroxyhexanoic acid. epsilon-Caprolactone + H2O <=> 6-Hydroxyhexanoic acid (R03751, EC 3.1.1.17). Catalysed by gluconolactonase: NH44784_048191, NH44784_057311, NH44784_058721.
3-(3-Hydroxyphenyl)propanoic acid => 3-(2,3-Dihydroxyphenyl)propanoate. 3-(3-Hydroxyphenyl)propanoic acid + Oxygen + NADH + H+ <=> 3-(2,3-Dihydroxyphenyl)propanoate + H2O + NAD+ (R06786, EC 1.14.13.127). Catalysed by 3-(3-hydroxy-phenyl)propionate hydroxylase: NH44784_012811, NH44784_028501, NH44784_029771.
3-(2,3-Dihydroxyphenyl)propanoate => 2-Hydroxy-6-oxonona-2,4-diene-1,9-dioate. 3-(2,3-Dihydroxyphenyl)propanoate + Oxygen <=> 2-Hydroxy-6-oxonona-2,4-diene-1,9-dioate (R04376, EC 1.13.11.16). Catalysed by 2,3-dihydroxyphenylpropionate 1,2-dioxygenase: NH44784_059111.
1-Methylnaphthalene => cis-1,2-Dihydroxy-1,2-dihydro-8-methylnaphthalene. 1-Methylnaphthalene + Oxygen + NADH + H+ <=> cis-1,2-Dihydroxy-1,2-dihydro-8-methylnaphthalene + NAD+ (R06909, EC 1.14.12.12). Catalysed by naphthalene 1,2-dioxygenase ferredoxin component: NH44784_011931.
1-Hydroxymethylnaphthalene => 1-Naphthaldehyde. 1-Hydroxymethylnaphthalene + NAD+ <=> 1-Naphthaldehyde + NADH + H+ (R06917, EC 1.1.1.1). Catalysed by S-(hydroxymethyl)glutathione dehydrogenase / alcohol dehydrogenase: NH44784_010221, NH44784_019071; alcohol dehydrogenase, propanol-preferring: NH44784_035261, NH44784_045991, NH44784_047591.
(2-Naphthyl)methanol => 2-Naphthaldehyde. (2-Naphthyl)methanol + NAD+ <=> 2-Naphthaldehyde + NADH + H+ (R06927, EC 1.1.1.1). Catalysed by S-(hydroxymethyl)glutathione dehydrogenase / alcohol dehydrogenase: NH44784_010221, NH44784_019071; alcohol dehydrogenase, propanol-preferring: NH44784_035261, NH44784_045991, NH44784_047591.
Nitrobenzene => Catechol. Nitrobenzene + Oxygen + NADH + H+ <=> Catechol + Nitrite + NAD+ (R07706, EC 1.14.12.23). Catalysed by naphthalene 1,2-dioxygenase ferredoxin component: NH44784_011931.
2,4-Dinitrotoluene => 4-Methyl-5-nitrocatechol. 2,4-Dinitrotoluene + NADH + Oxygen + H+ <=> 4-Methyl-5-nitrocatechol + NAD+ + Nitrite (R09233, EC 1.14.12.24). Catalysed by naphthalene 1,2-dioxygenase ferredoxin component: NH44784_011931.

This pathway is Degradation of aromatic compounds - Achromobacter xylosoxidans NH44784-1996.
KEGG pathway axo01220
Class: Pathway map

Microorganisms are known to be capable of degrading diverse chemical substances including man-made chemicals in the environment that are mostly aromatic compounds. This diagram illustrates combination patterns of reaction modules for biodegradation of aromatic compounds, consisting of three main types of ring dihydroxylation modules, followed by meta- or ortho-cleavage modules, together with an optional preprocessing module for converting methyl group to carboxyl group on the aromatic ring.
